bin_38 (msysbio/microbetag): Alternate Carbon, Levulinate Metabolism
Organism: an organism or community that the file does not name
7 reactions and 1 gene.
The model file names no subsystems; reactions are grouped by the subsystem or pathway that their identifiers have in BiGG, VMH, KEGG or MetaCyc, so a group may be only a fragment of its pathway.

reaction | equation | compartment | EC | gene rule | PMID
LEVUACOAL: Levulinate CoA ligase | 4 Oxopentanoate + ATP + Coenzyme A → 4 Oxopentanoyl CoA + AMP + Diphosphate | cytosol | - | - | -
4OXPTCOADHx: 4 Oxopentanoyl CoA 4 dehydrogenase (NAD) | 4 Oxopentanoyl CoA + H+ + Nicotinamide adenine dinucleotide - reduced → 4 Hydroxypentanoyl CoA + Nicotinamide adenine dinucleotide | cytosol | - | scnpilot_p_inoc_scaffold_211_154308_155075__ | -
4HPTNCOAK: 4 Hydroxypentanoyl CoA kinase | 4 Hydroxypentanoyl CoA + ATP → 4 Phosphooxypentanoyl CoA + ADP + H+ | cytosol | - | - | -
4POPCOAM: 4 (Phosphooxy pentanoyl CoA mutase | 4 Phosphooxypentanoyl CoA → 3 Pentenoyl CoA + Phosphate | cytosol | - | - | -
4POPCOAM2: 4 (Phosphooxy pentanoyl CoA mutase | 3 Pentenoyl CoA ⇌ 2 Pentenoyl CoA | cytosol | - | - | -
4POPCOAM3: 4 (Phosphooxy pentanoyl CoA mutase | 2 Pentenoyl CoA + H2O → 3-Hydroxypentoyl-CoA | cytosol | - | - | -
4OXPTCOADHy: 4 Oxopentanoyl CoA 4 dehydrogenase (NADP) | 4 Oxopentanoyl CoA + H+ + Nicotinamide adenine dinucleotide phosphate - reduced → 4 Hydroxypentanoyl CoA + Nicotinamide adenine dinucleotide phosphate | cytosol | - | scnpilot_p_inoc_scaffold_211_154308_155075__ | -